One subsystem of AGORA2 Streptococcus thermophilus JIM 8232, a genome-scale metabolic model of Streptococcus thermophilus JIM 8232, version 2.01: 27 reactions and 40 genes.

- O-Acetyl-L-homoserine + Reduced thioredoxin + thiosulfate(2-) <-> Acetate + H+ + L-homocysteine + Sulfite + Oxidized thioredoxin in the cytosol. O-Acetyl-L-homoserine acetate-lyase (EC 2.5.1.49), encoded by WP_014621566.1 or STH8232_RS05170.
- O-Acetyl-L-serine + Reduced thioredoxin + thiosulfate(2-) <-> Acetate + L-cysteine + H+ + Sulfite + Oxidized thioredoxin in the cytosol. cysteine synthase (Thiosulfate) (EC 2.5.1.47), encoded by STH8232_RS02055 or H0506_RS04155.
- L-cysteine + H2O -> Hydrogen sulfide + Ammonium + Pyruvate in the cytosol. Cysteine Desulfhydrase (EC 4.4.1.1), encoded by STH8232_RS04575 or (STH8232_RS06185 or WP_011681066.1 or WP_011681259.1).
- O-Acetyl-L-homoserine + Hydrogen sulfide -> Acetate + H+ + L-homocysteine in the cytosol. O-acetylhomoserine (thiol)-lyase (EC 2.5.1.49), encoded by 1051074.3.1028.peg.
- S-Adenosyl-L-homocysteine + H2O <-> Adenosine + L-homocysteine in the cytosol. Adenosylhomocysteinase (EC 3.3.1.1), encoded by STH8232_RS01720 or WP_002946999.1.
- L-homocysteine + L-serine -> L-cystathionine + H2O in the cytosol. Cystathionine Beta-Synthase (EC 4.2.1.22), encoded by 1051074.3.381_5.peg or 1051074.3.897_8.peg.
- L-cystathionine + H2O -> 2-Oxobutanoate + L-cysteine + Ammonium in the cytosol. Cystathionine G-Lyase (EC 4.4.1.1), encoded by STH8232_RS04575.
- O-Acetyl-L-homoserine + L-cysteine -> Acetate + L-cystathionine + H+ in the cytosol. O-Acetyl-L-homoserine succinate-lyase (adding cysteine) (EC 2.5.1.48), encoded by 1051074.3.366.peg.
- L-cystathionine + H2O -> L-homocysteine + Ammonium + Pyruvate in the cytosol. cystathionine b-lyase (EC 4.4.1.8), encoded by 1051074.3.1245_18.peg.
- S-Adenosyl-L-methionine + L-homocysteine -> S-Adenosyl-L-homocysteine + H+ + L-methionine in the cytosol. homocysteine S-methyltransferase (EC 2.1.1.10), encoded by 1051074.3.647.peg.
- 5 Methyltetrahydropteroyltri L glutamate + S-Adenosyl-L-homocysteine + H+ <-> S-Adenosyl-L-methionine + Tetrahydropteroyltri L glutamate in the cytosol. Methyltransferase (EC 2.1.1.-), encoded by STH8232_RS09805 or STH8232_RS04275.
- 3 S-Adenosyl-L-methionine <-> 3 5-Methylthioadenosine + 4 H+ + Nicotianamine in the cytosol. S-adenosyl-L-methionine:S-adenosyl-L-methionine 3-amino-3-carboxypropyltransferase, encoded by H0506_RS04155 or STH8232_RS02055.
- S-Adenosyl-L-homocysteine + H2O <-> Adenine + S-Ribosyl-L-homocysteine in the cytosol. S-adenosylhomocysteine nucleosidase reversible (EC 3.2.2.9), encoded by STH8232_RS03275 and STH8232_RS03275.
- S-Ribosyl-L-homocysteine -> 4,5-dihydroxy-2,3-pentanedione + L-homocysteine in the cytosol. S-ribosylhomocysteine cleavage enzyme (EC 4.4.1.21), encoded by STH8232_RS02235 or H0506_RS02085.
- L-homocysteine + S-Methyl-L-methionine -> H+ + 2 L-methionine in the cytosol. Homocysteine Methyltransferase (EC 2.1.1.10), encoded by WP_011680907.1 or STH8232_RS03375.
- ATP + H2O + L-methionine -> S-Adenosyl-L-methionine + phosphate + Diphosphate in the cytosol. Methionine Adenosyltransferase (EC 2.5.1.6), encoded by STH8232_RS05915.
- L-Methionine Sulfoxide + Reduced thioredoxin <-> H2O + L-methionine + Oxidized thioredoxin in the cytosol. L-methionine-S-oxide reductase, reversible (EC 1.8.4.13, 1.8.4.14), encoded by STH8232_RS06760 or STH8232_RS08100.
- 5 Methyltetrahydropteroyltri L glutamate + L-homocysteine -> L-methionine + Tetrahydropteroyltri L glutamate in the cytosol. 5 methyltetrahydropteroyltriglutamate homocysteine S methyltransferase (EC 2.1.1.14), encoded by 1051074.3.832_18.peg.
- 3-Sulfolactate <-> H+ + Pyruvate + Sulfite in the cytosol. 3-sulfolactate bisulfite-lyase, encoded by gloA or STH8232_RS07565.
- L-cysteine + O-Succinyl-L-homoserine <-> L-cystathionine + H+ + Succinate in the cytosol. O-succinylhomoserine lyase reversible (EC 4.2.99.9), encoded by STH8232_RS01980 or H0506_RS01835.
- O-Acetyl-L-serine + Hydrogen sulfide -> Acetate + L-cysteine + H+ in the cytosol. cysteine synthase (EC 2.5.1.47), encoded by 1051074.3.381_5.peg or 1051074.3.897_8.peg.
- Hydrogen sulfide + O-Succinyl-L-homoserine -> H+ + L-homocysteine + Succinate in the cytosol. O-succinylhomoserine lyase (H2S), irreversible (EC 4.2.99.9), encoded by STH8232_RS05170.
- L-homoserine + Succinyl-CoA -> CoA + O-Succinyl-L-homoserine in the cytosol. homoserine O-succinyltransferase (EC 2.3.1.46), encoded by 1051074.3.1240.peg.
- H2O + O-Succinyl-L-homoserine -> 2-Oxobutanoate + H+ + Ammonium + Succinate in the cytosol. O-succinylhomoserine lyase (elimination), encoded by STH8232_RS01980 or H0506_RS01835.
- 3-Mercaptolactate + NAD+ <-> H+ + 3-mercaptopyruvate + NADH in the cytosol. 3-Mercaptolactate:NAD+ Oxidoreductase (EC 1.1.1.27), encoded by WP_014621732.1 or STH8232_RS06510 or WP_014621369.1 or STH8232_RS03680.
- Acetyl-CoA + L-serine -> O-Acetyl-L-serine + CoA in the cytosol. Serine acetyltransferase (EC 2.3.1.30), encoded by 1051074.3.1851_3.peg or 1051074.3.82_1.peg or 1051074.3.899_1.peg.
- 2-keto-4-methylthiobutyrate + L-glutamate -> 2-Oxoglutarate + L-methionine in the cytosol. 2-keto-4-methylthiobutyrate transamination (EC 2.6.1.5, 2.6.1.57), encoded by STH8232_RS02525.

Subsystem: Methionine and cysteine metabolism